Alanine and aspartate metabolism in Acinetobacter baumannii strain 1400867.3
Subsystem of iCN718 strain model 1400867.3, a genome-scale metabolic model of Acinetobacter baumannii strain 1400867.3. It holds 8 reactions and 10 genes.

- L-Alanine + ATP C10H12N5O13P3 + TRNA(Ala) ⇌ L-Alanyl-tRNA(Ala) + AMP C10H12N5O7P + Diphosphate in the cytosol. Alanyl-tRNA synthetase (EC 6.1.1.7), encoded by ABAYE2595.
- D-Aspartate ⇌ L-Aspartate in the cytosol. Aspartate racemase (EC 5.1.1.13), encoded by ABAYE1354.
- 2-Oxoglutarate + L-Aspartate ⇌ L-Glutamate + Oxaloacetate in the cytosol. Aspartate transaminase (EC 2.6.1.1), encoded by ABAYE0951.
- L-Aspartyl-tRNA(Asn) + ATP C10H12N5O13P3 + L-Glutamine + H2O ⇌ ADP C10H12N5O10P2 + L-Asparaginyl-tRNA(Asn) + L-Glutamate + H+ + Phosphate in the cytosol. Aspartyl-tRNA(Asn) amidotransferase (EC 6.3.5.6), encoded by gatB [ABAYE0697] and ABAYE0698 and ABAYE0699.
- L-Aspartate + ATP C10H12N5O13P3 + TRNA(Asp) → AMP C10H12N5O7P + L-Aspartyl-tRNA(Asp) + Diphosphate in the cytosol. Aspartyl-tRNA synthetase (EC 6.1.1.12, 6.1.1.23), encoded by ABAYE0588.
- L-Aspartate + ATP C10H12N5O13P3 + L-Glutamine + H2O → AMP C10H12N5O7P + L-Asparagine + L-Glutamate + H+ + Diphosphate in the cytosol. Asparagine synthase (glutamine-hydrolysing) (EC 6.3.5.4), no gene assigned.
- L-Asparagine + H2O → L-Aspartate + Ammonium in the cytosol. L-asparaginase (EC 3.5.1.1, 3.5.1.38, 3.5.5.4), encoded by ABAYE3351 or ABAYE2188.
- L-Carnosine + H2O → Beta-Alanine + L-Histidine in the cytosol. Nalpha-(beta-alanyl)-L-histidine hydrolase IR, encoded by ABAYE1209.

Genes: ABAYE0951, ABAYE0588, ABAYE2595, ABAYE3351, ABAYE2188, ABAYE1354, gatB, ABAYE0698, ABAYE0699, ABAYE1209